1316408.3 (emmamglass/PATHGENN): genome-scale metabolic model of Streptococcus sp. HSISM1
File 1316408.3.sbml in the GitHub repository emmamglass/PATHGENN.

The model has 925 reactions, 996 metabolites and 662 genes. Metabolites by compartment: cytosol 949, extracellular 47.
The model file names no subsystems; reactions are grouped by the subsystem or pathway that their identifiers have in BiGG, VMH, KEGG or MetaCyc, so a group may be only a fragment of its pathway.

Subsystems (reactions, genes):
- Reactions with no subsystem: 92, 89
- Purine metabolism: 71, 70
- Pyrimidine metabolism: 61, 54
- Exchange and demand reactions: 48, 0
- Transport: 38, 0
- Fatty acid biosynthesis: 35, 13
- Galactose metabolism: 26, 29
- Glycolysis / Gluconeogenesis: 23, 40
- Cysteine and methionine metabolism: 23, 24
- Metabolism of xenobiotics by cytochrome P450: 20, 5
- Phenylalanine, tyrosine and tryptophan biosynthesis: 19, 28
- Valine, leucine and isoleucine biosynthesis: 17, 10
- Pentose phosphate pathway: 17, 22
- One carbon pool by folate: 16, 13
- Nicotinate and nicotinamide metabolism: 16, 19
- Starch and sucrose metabolism: 14, 24
- Arginine and proline metabolism: 14, 15
- Glycine, serine and threonine metabolism: 13, 19
- Phenylalanine metabolism: 13, 16
- Pantothenate and CoA biosynthesis: 13, 12
- Folate biosynthesis: 12, 10
- Lysine biosynthesis: 12, 15
- Alanine, aspartate and glutamate metabolism: 11, 14
- Terpenoid backbone biosynthesis: 11, 7
- Valine, leucine and isoleucine degradation: 11, 5
- Amino sugar and nucleotide sugar metabolism: 10, 17
- Pyruvate metabolism: 10, 16
- Porphyrin and chlorophyll metabolism: 10, 15
- Glycerophospholipid metabolism: 10, 9
- Ubiquinone and other terpenoid-quinone biosynthesis: 10, 7
- Drug metabolism - other enzymes: 9, 15
- Fructose and mannose metabolism: 9, 20
- Methane metabolism: 9, 8
- Glycerolipid metabolism: 8, 10
- Peptidoglycan biosynthesis: 7, 9
- Vitamin B6 metabolism: 7, 4
- Tryptophan metabolism: 7, 6
- Fatty acid elongation: 7, 1
- Glyoxylate and dicarboxylate metabolism: 6, 12
- Glucosinolate biosynthesis: 6, 1
- Streptomycin biosynthesis: 6, 9
- Butanoate metabolism: 6, 4
- Selenocompound metabolism: 6, 18
- Nitrogen metabolism: 5, 7
- Aminobenzoate degradation: 5, 7
- Chloroalkane and chloroalkene degradation: 5, 6
- Glutathione metabolism: 5, 7
- Histidine metabolism: 5, 6
- Riboflavin metabolism: 5, 12
- Sulfur metabolism: 4, 5
- Propanoate metabolism: 4, 6
- Drug metabolism - cytochrome P450: 4, 5
- Sphingolipid metabolism: 4, 7
- Thiamine metabolism: 4, 4
- D-Glutamine and D-glutamate metabolism: 3, 4
- Inositol phosphate metabolism: 3, 2
- D-Alanine metabolism: 3, 5
- Carbon fixation in photosynthetic organisms: 3, 3
- Lipoic acid metabolism: 2, 1
- Caprolactam degradation: 2, 3
- Naphthalene degradation: 2, 4
- Fatty Acid Degradation: 2, 5
- Tyrosine metabolism: 2, 4
- Taurine and hypotaurine metabolism: 2, 3
- Biotin metabolism: 2, 3
- Lipopolysaccharide biosynthesis: 2, 2
- Aminoacyl-tRNA biosynthesis: 2, 5
- Phenylpropanoid biosynthesis: 2, 2
- Arachidonic acid metabolism: 2, 2
- Benzoate degradation: 2, 4
- Cyanoamino acid metabolism: 2, 1
- Butirosin and neomycin biosynthesis: 2, 4
- Pentose and glucuronate interconversions: 2, 2
- capsaicin biosynthesis: 2, 0
- pyruvate fermentation to acetate and lactate I: 1, 5
- superpathway of cytosolic glycolysis (plants), pyruvate dehydrogenase and TCA cycle: 1, 1
- enterobacterial common antigen biosynthesis: 1, 1
- Glycosphingolipid biosynthesis - ganglio series: 1, 5
- Biosynthesis of unsaturated fatty acids: 1, 3
- Retinol metabolism: 1, 4
- Carotenoid biosynthesis: 1, 2
- Steroid hormone biosynthesis: 1, 1
- Styrene degradation: 1, 2
- trehalose degradation I (low osmolarity): 1, 1
- Synthesis and degradation of ketone bodies: 1, 1
- Biosynthesis of ansamycins: 1, 1
- lactose degradation II: 1, 3
- Polyketide sugar unit biosynthesis: 1, 1
- glycerol degradation V: 1, 2
- Penicillin and cephalosporin biosynthesis: 1, 1
- Limonene and pinene degradation: 1, 1
- molybdenum cofactor biosynthesis: 1, 3
- beta-Alanine metabolism: 1, 1
- unsaturated, even numbered fatty acid beta-oxidation: 1, 1
- N-Glycan biosynthesis: 1, 3
- cyanate degradation: 1, 1
- D-Arginine and D-ornithine metabolism: 1, 1
- superpathway of seleno-compound metabolism: 1, 1
- Citrate cycle (TCA cycle): 1, 1
- Phosphonate and phosphinate metabolism: 1, 1
- Chlorocyclohexane and chlorobenzene degradation: 1, 1
- Xylene degradation: 1, 1
- nitrogen fixation II (flavodoxin): 1, 0
- nitrite-dependent anaerobic methane oxidation: 1, 0
- iron reduction and absorption: 1, 0
- L-methionine biosynthesis IV (archaea): 1, 0
- poly(ribitol phosphate) wall teichoic acid biosynthesis I (B. subtilis): 1, 0
- nitrate reduction I (denitrification): 1, 0
- Bisphenol degradation: 1, 0
- nitrate reduction V (assimilatory): 1, 0
- 4-aminophenol degradation: 1, 0
- rubber biosynthesis: 1, 0
- L-lysine biosynthesis I: 1, 0
- assimilatory sulfate reduction II: 1, 0
- hydrogen production I: 1, 0
- 1,3-propanediol biosynthesis (engineered): 1, 0

Biomass reaction Biomass Reaction: 0.4 Protein biosynthesis + 0.15 RNA transcription + 0.05 DNA replication + 0.05 Lipid + 0.2 Cell Wall polymer + 0.2 Cofactor Pool + 20 H2O + 20 ATP => Biomass + 20 ADP + 20 Phosphate